Primary bile acid biosynthesis in Limosilactobacillus reuteri
Subsystem of Lactobacillus reuteri strain 482_54 (Tjmoutinho/Lactobacillus), a genome-scale metabolic model of Limosilactobacillus reuteri. It holds 6 reactions and 3 genes.
The model file names no subsystems; reactions are grouped by the subsystem or pathway that their identifiers have in BiGG, VMH, KEGG or MetaCyc, so a group may be only a fragment of its pathway.

- H2O + Taurochenodeoxycholate ⇌ Taurine + Chenodiol in the cytosol. chenodeoxycholoyltaurine amidohydrolase (EC 3.5.1.24, 3.5.1.74), encoded by 1598_._177_._peg_._2305 or 1598_._177_._peg_._686.
- H2O + Taurocholate ⇌ Taurine + Cholate in the cytosol. Taurocholate amidohydrolase (EC 3.5.1.24), encoded by 1598_._177_._peg_._2305 or 1598_._177_._peg_._686.
- H2O + Glycocholate ⇌ Glycine + Cholate in the cytosol. Glycocholate amidohydrolase (EC 3.5.1.24), encoded by 1598_._177_._peg_._2305 or 1598_._177_._peg_._686.
- H2O + Glycochenodeoxycholate ⇌ Glycine + Chenodiol in the cytosol. Glycochenodeoxycholate amidohydrolase (EC 3.5.1.24), encoded by 1598_._177_._peg_._2305 or 1598_._177_._peg_._686.
- NAD + 3alpha,7alpha,12alpha,24-Tetrahydroxy-5beta-cholestanoyl-CoA ⇌ NADH + H+ + 3alpha,7alpha,12alpha-Trihydroxy-5beta-24-oxocholestanoyl-CoA in the cytosol. 3alpha,7alpha,12alpha,24-tetrahydroxy-5beta-cholestanoyl-CoA:NAD+ oxidoreductase (EC 1.1.1.35), encoded by 1598_._177_._peg_._788.
- NAD + 3alpha,7alpha,24-Trihydroxy-5beta-cholestanoyl-CoA ⇌ NADH + H+ + 3alpha,7alpha-Dihydroxy-5beta-24-oxocholestanoyl-CoA in the cytosol. 3alpha,7alpha,24-trihydroxy-5beta-cholestanoyl-CoA:NAD+ oxidoreductase (EC 1.1.1.35), encoded by 1598_._177_._peg_._788.